One subsystem of AGORA2 Streptococcus agalactiae GB00279, a genome-scale metabolic model of Streptococcus agalactiae GB00279, version 2.01: 4 reactions and 3 genes.

- Dimethylallyl diphosphate + Isopentenyl diphosphate → Geranyl diphosphate + Diphosphate in the cytosol. Dimethylallyltranstransferase (EC 2.5.1.1), encoded by SAG0323_RS113275 and unknown genes.
- Geranyl diphosphate + Isopentenyl diphosphate → Farnesyl diphosphate + Diphosphate in the cytosol. Geranyltranstransferase (EC 2.5.1.10), encoded by unknown genes and SAG0323_RS113275 and unknown gene) or SAG0323_RS113275.
- Farnesyl diphosphate + Isopentenyl diphosphate → 2-trans,6-trans,10-trans-geranylgeranyl diphosphate(3-) + Diphosphate in the cytosol. Farnesyltranstransferase (EC 2.5.1.29), encoded by SAG0323_RS119125.
- Farnesyl diphosphate + Isopentenyl diphosphate → Diphosphate + trans,trans,cis-Geranylgeranyl diphosphate in the cytosol. Farnesyltranstransferase (Trans, Trans, Cis-Geranylgeranyl Diphosphate-Generating) (EC 2.5.1.-), encoded by SAG0323_RS115225.

Genes: SAG0323_RS113275, SAG0323_RS119125, SAG0323_RS115225

Subsystem: Cholesterol metabolism